One subsystem of AGORA2 Staphylococcus aureus A9719, a genome-scale metabolic model of Staphylococcus aureus A9719, version 2.01: 184 reactions and 148 genes (part 2 of 2).

- ATP [cytosol] + Glycylphenylalanine [extracellular space] + H2O [cytosol] => ADP [cytosol] + Glycylphenylalanine [cytosol] + H+ [cytosol] + phosphate [cytosol]. Glycyl-L-phenylalanine transport via ABC system, encoded by (SAMG_RS17220 or SAMG_RS17200) or (SAMG_RS17190 or SAMG_RS17230) or (SAMG_RS17205 or SAMG_RS17225) or SAMG_RS18585 or (SAMG_RS13995 or SAMG_RS17210 or SAMG_RS17215).
- ATP [cytosol] + Glycylproline [extracellular space] + H2O [cytosol] => ADP [cytosol] + Glycylproline [cytosol] + H+ [cytosol] + phosphate [cytosol]. Glycyl-L-proline transport via ABC system, encoded by (SAMG_RS17220 or SAMG_RS17200) or (SAMG_RS17190 or SAMG_RS17230) or (SAMG_RS17205 or SAMG_RS17225) or SAMG_RS18585 or (SAMG_RS17215 or SAMG_RS17210 or SAMG_RS13995).
- ATP [cytosol] + Glycyl-L-tyrosine [extracellular space] + H2O [cytosol] => ADP [cytosol] + Glycyl-L-tyrosine [cytosol] + H+ [cytosol] + phosphate [cytosol]. Glycyl-L-tyrosine transport via ABC system, encoded by (SAMG_RS17200 or SAMG_RS17220) or (SAMG_RS17190 or SAMG_RS17230) or (SAMG_RS17225 or SAMG_RS17205) or SAMG_RS18585 or (SAMG_RS17215 or SAMG_RS17210 or SAMG_RS13995).
- Glycine [extracellular space] + H+ [extracellular space] <=> Glycine [cytosol] + H+ [cytosol]. Glycine Reversible Transport via Proton Symport, encoded by 553588.3.2315_7.peg or 553588.3.2542_7.peg.
- H2O [extracellular space] <=> H2O [cytosol]. H2O Transport via Diffusion, no gene assigned.
- Hydrogen sulfide [extracellular space] <=> Hydrogen sulfide [cytosol]. h2s transport (diffusion), no gene assigned.
- ATP [cytosol] + H2O [cytosol] + Protoheme [extracellular space] => ADP [cytosol] + H+ [cytosol] + Protoheme [cytosol] + phosphate [cytosol]. Heme transport via ABC system (EC 3.6.3.41), encoded by SAMG_RS07835 and SAMG_RS07830 and (SAMG_RS07825 or SAMG_RS16985 or SAMG_RS07470).
- ATP [cytosol] + H2O [cytosol] + Hg2+ [cytosol] => ADP [cytosol] + H+ [cytosol] + Hg2+ [extracellular space] + phosphate [cytosol]. Mercury (Hg+2) ABC transporter, encoded by SAMG_RS08175.
- L-histidine [cytosol] <=> L-histidine [extracellular space]. Transport of L-Histidine by Y+ Transporter, encoded by 553588.3.2668_16.peg.
- H+ [extracellular space] + L-isoleucine [extracellular space] <=> H+ [cytosol] + L-isoleucine [cytosol]. L-isoleucine reversible transport via proton symport, encoded by SAMG_RS14330 or SAMG_RS13745 or SAMG_RS10700.
- L-isoleucine [extracellular space] + Sodium [extracellular space] => L-isoleucine [cytosol] + Sodium [cytosol]. Transport of L-Isoleucine  via Sodium Symport, encoded by 553588.3.870_27.peg.
- H+ [extracellular space] + Inosine [extracellular space] <=> H+ [cytosol] + Inosine [cytosol]. Inosine Transport in via Proton Symport, Reversible, encoded by SAMG_RS10150.
- Lactose [extracellular space] + Phosphoenolpyruvate [cytosol] => Lactose 6-phosphate [cytosol] + Pyruvate [cytosol]. Lactose transport via PEP:Pyr PTS (EC 2.8.3.1), encoded by SAMG_RS19935 or SAMG_RS19930 or SAMG_RS19935.
- H+ [extracellular space] + L-leucine [extracellular space] <=> H+ [cytosol] + L-leucine [cytosol]. L-leucine reversible transport via proton symport, encoded by SAMG_RS14330 or SAMG_RS10700 or SAMG_RS13745.
- L-leucine [extracellular space] + Sodium [extracellular space] => L-leucine [cytosol] + Sodium [cytosol]. Transport of L-Leucine via Sodium Symport, encoded by 553588.3.870_27.peg.
- H+ [extracellular space] + L-lysine [cytosol] => H+ [cytosol] + L-lysine [extracellular space]. L-lysine transport out via proton antiport (cytoplasm to extracellular), encoded by SAMG_RS15240.
- H+ [extracellular space] + L-lactate [extracellular space] <=> H+ [cytosol] + L-lactate [cytosol]. L-Lactate Reversible Transport via Proton Symport, encoded by SAMG_RS19070 or SAMG_RS07495.
- L-malate [extracellular space] + Sodium [extracellular space] <=> L-malate [cytosol] + Sodium [cytosol]. na1[c]/malate symporter, encoded by SAMG_RS12540.
- H+ [extracellular space] + L-malate [extracellular space] <=> H+ [cytosol] + L-malate [cytosol]. L-malate reversible transport via proton symport, encoded by SAMG_RS12540.
- ATP [cytosol] + H2O [cytosol] + Maltohexaose [extracellular space] => ADP [cytosol] + H+ [cytosol] + Maltohexaose [cytosol] + phosphate [cytosol]. maltohexaose transport via ABC system, encoded by SAMG_RS13890 or SAMG_RS13895 or SAMG_RS13880 or SAMG_RS13885.
- ATP [cytosol] + H2O [cytosol] + maltotriose [extracellular space] => ADP [cytosol] + H+ [cytosol] + maltotriose [cytosol] + phosphate [cytosol]. Maltotriose transport via ABC system (EC 3.6.3), encoded by SAMG_RS13880 and SAMG_RS13895 and SAMG_RS13890 and SAMG_RS13885.
- ATP [cytosol] + H2O [cytosol] + Maltose [extracellular space] => ADP [cytosol] + H+ [cytosol] + Maltose [cytosol] + phosphate [cytosol]. maltose transport via ABC system (EC 3.6.3.19), encoded by SAMG_RS13880 or SAMG_RS13880 or (SAMG_RS13885 and SAMG_RS13890 and SAMG_RS13895).
- Maltose [extracellular space] + Phosphoenolpyruvate [cytosol] => Maltose 6-phosphate [cytosol] + Pyruvate [cytosol]. maltose transport via PEP:Pyr PTS, encoded by unknown gene and SAMG_RS14020 and SAMG_RS16770 and SAMG_RS14020.
- D-Mannose 6-phosphate [extracellular space] + 2 phosphate [cytosol] => D-Mannose 6-phosphate [cytosol] + 2 phosphate [extracellular space]. Mannose-6-phosphate transport via phosphate antiport, encoded by SAMG_RS13920.
- ATP [cytosol] + H2O [cytosol] + D-Mannose [extracellular space] => ADP [cytosol] + H+ [cytosol] + D-Mannose [cytosol] + phosphate [cytosol]. mannose transport via ABC transporter, no gene assigned.
- D-Mannose [extracellular space] + Phosphoenolpyruvate [cytosol] => D-Mannose 6-phosphate [cytosol] + Pyruvate [cytosol]. D-mannose transport via PEP:Pyr PTS, encoded by SAMG_RS12280 and SAMG_RS12280 and unknown gene and SAMG_RS12280 and SAMG_RS16770.
- ATP [cytosol] + H2O [cytosol] + L-methionyl-L-alanine [extracellular space] => ADP [cytosol] + H+ [cytosol] + L-methionyl-L-alanine [cytosol] + phosphate [cytosol]. L-methionyl-L-alanine transport via ABC system, encoded by (SAMG_RS17220 or SAMG_RS17200) or (SAMG_RS17190 or SAMG_RS17230) or (SAMG_RS17225 or SAMG_RS17205) or SAMG_RS18585 or (SAMG_RS13995 or SAMG_RS17215 or SAMG_RS17210).
- ATP [cytosol] + H2O [cytosol] + D-Methionine [extracellular space] => ADP [cytosol] + H+ [cytosol] + D-Methionine [cytosol] + phosphate [cytosol]. D-methionine transport via ABC system, encoded by (SAMG_RS14975 or SAMG_RS15180) and (SAMG_RS15175 or SAMG_RS14980) and unknown gene.
- ATP [cytosol] + H2O [cytosol] + L-Methionine Sulfoxide [extracellular space] => ADP [cytosol] + H+ [cytosol] + L-Methionine Sulfoxide [cytosol] + phosphate [cytosol]. L-methionine S-oxide transport via ABC system, encoded by (SAMG_RS15175 or SAMG_RS14980) and (SAMG_RS14975 or SAMG_RS15180) and unknown gene.
- ATP [cytosol] + H2O [cytosol] + L-methionine-R-sulfoxide [extracellular space] => ADP [cytosol] + H+ [cytosol] + L-methionine-R-sulfoxide [cytosol] + phosphate [cytosol]. L-methionine R-oxide transport via ABC system, encoded by unknown gene and (SAMG_RS14980 or SAMG_RS15175) and (SAMG_RS15180 or SAMG_RS14975).
- ATP [cytosol] + H2O [cytosol] + L-methionine [extracellular space] => ADP [cytosol] + H+ [cytosol] + L-methionine [cytosol] + phosphate [cytosol]. L-methionine transport via ABC system, encoded by 553588.3.1231_28.peg or 553588.3.1233_26.peg or 553588.3.1754_23.peg or 553588.3.1755_24.peg or 553588.3.1796_24.peg or 553588.3.1797_23.peg.
- H+ [extracellular space] + L-methionine [extracellular space] <=> H+ [cytosol] + L-methionine [cytosol]. L-methionine reversible transport via proton symport, encoded by 553588.3.2658.peg.
- Menaquinone 8 [cytosol] <=> Menaquinone 8 [extracellular space]. Menaquinone Secretion/ Uptake (Menaquinone 8), no gene assigned.
- D-Mannitol [extracellular space] + Phosphoenolpyruvate [cytosol] => D-Mannitol 1-phosphate [cytosol] + Pyruvate [cytosol]. mannitol transport via PEP:Pyr PTS, encoded by SAMG_RS12160 and SAMG_RS12150 and SAMG_RS16770 and unknown gene and SAMG_RS12150.
- ATP [cytosol] + H2O [cytosol] + Mn2+ [extracellular space] => ADP [cytosol] + H+ [cytosol] + Mn2+ [cytosol] + phosphate [cytosol]. manganese transport via ABC system (EC 3.6.3.35), encoded by SAMG_RS08070 and SAMG_RS08075 and SAMG_RS08080 and unknown gene.
- H+ [extracellular space] + Mn2+ [extracellular space] => H+ [cytosol] + Mn2+ [cytosol]. manganese transport in via proton symport, encoded by SAMG_RS16665.
- Menaquinone 7 [cytosol] => Menaquinone 7 [extracellular space]. Menaquinone 7 secretion, no gene assigned.
- H+ [cytosol] + Nicotinate [cytosol] <=> H+ [extracellular space] + Nicotinate [extracellular space]. Nicotinic acid transport by proton symport reversible, no gene assigned.
- H+ [extracellular space] + Sodium [cytosol] => H+ [cytosol] + Sodium [extracellular space]. sodium transport out via proton antiport, encoded by (SAMG_RS17120 or SAMG_RS09930 or SAMG_RS18720) or ((SAMG_RS18720 or SAMG_RS09930 or SAMG_RS17120) and SAMG_RS19400).
- H+ [cytosol] + Nicotinamide [cytosol] <=> H+ [extracellular space] + Nicotinamide [extracellular space]. Nicotinamide transport by proton symport reversible, no gene assigned.
- Ammonium [extracellular space] <=> Ammonium [cytosol]. Transport of Ammonium ion (EC 3.2.1.18), no gene assigned.
- ATP [cytosol] + H2O [cytosol] + nickel [extracellular space] => ADP [cytosol] + H+ [cytosol] + nickel [cytosol] + phosphate [cytosol]. nickel transport via ABC system (EC 3.6.3.24), encoded by SAMG_RS12555.
- H+ [extracellular space] + Nitrate [extracellular space] => H+ [cytosol] + Nitrate [cytosol]. nitrate transport in via proton symport, encoded by SAMG_RS18970.
- Nitrite [cytosol] + Nitrate [extracellular space] => Nitrite [extracellular space] + Nitrate [cytosol]. nitrate transport in via nitrite antiport, encoded by 553588.3.2594_15.peg.
- O2 [extracellular space] => O2 [cytosol]. O2 transport in via diffusion, no gene assigned.
- H+ [extracellular space] + octadecanoate (n-C18:0) [extracellular space] => H+ [cytosol] + octadecanoate (n-C18:0) [cytosol]. Octadecanoate transport via proton symport, no gene assigned.
- ATP [cytosol] + H2O [cytosol] + Lead [cytosol] => ADP [cytosol] + H+ [cytosol] + Lead [extracellular space] + phosphate [cytosol]. Lead (Pb+2) ABC transporter, encoded by SAMG_RS08175.
- Pimelate [extracellular space] <=> Pimelate [cytosol]. pimelate transport via diffusion, reversible, no gene assigned.
- ATP [cytosol] + H2O [cytosol] + phosphate [extracellular space] => ADP [cytosol] + H+ [cytosol] + 2 phosphate [cytosol]. phosphate transport via ABC system (EC 3.6.3.27), encoded by SAMG_RS10605 and SAMG_RS10600 and SAMG_RS10610 and SAMG_RS10595.
- H+ [extracellular space] + phosphate [extracellular space] => H+ [cytosol] + phosphate [cytosol]. PIt6b irreversible, encoded by SAMG_RS15935.
- 3 Sodium [extracellular space] + phosphate [extracellular space] => 3 Sodium [cytosol] + phosphate [cytosol]. PIt7ir, encoded by SAMG_RS07520.
- Sodium [extracellular space] + (R)-Pantothenate [extracellular space] => Sodium [cytosol] + (R)-Pantothenate [cytosol]. Pantothenate sodium symporter, encoded by 553588.3.1333_1.peg.
- H+ [cytosol] + Diphosphate [cytosol] => H+ [extracellular space] + Diphosphate [extracellular space]. Diphosphate export via proton symport, encoded by SAMG_RS15935.
- L-proline [extracellular space] <=> L-proline [cytosol]. Transport of Proline via Pat4, encoded by SAMG_RS09665.
- H+ [extracellular space] + L-proline [extracellular space] => H+ [cytosol] + L-proline [cytosol]. L proline transport in via proton symport, encoded by SAMG_RS09665.
- Sodium [extracellular space] + L-proline [extracellular space] => Sodium [cytosol] + L-proline [cytosol]. Na+/Proline-L Symporter, encoded by SAMG_RS12975.
- ATP [cytosol] + H2O [cytosol] + Putrescine [extracellular space] => ADP [cytosol] + H+ [cytosol] + phosphate [cytosol] + Putrescine [cytosol]. Putrescine-ABC transport (EC 3.6.3.31), encoded by unknown genes and SAMG_RS16685 and SAMG_RS16680 and unknown gene and SAMG_RS16695 and SAMG_RS16690.
- H+ [extracellular space] + Riboflavin [extracellular space] <=> H+ [cytosol] + Riboflavin [cytosol]. riboflavin transport in via proton symport reversible, encoded by SAMG_RS11075.
- Phosphoenolpyruvate [cytosol] + Salicin [extracellular space] => Pyruvate [cytosol] + Salicin 6-phosphate [cytosol]. salicin transport via PEP:Pyr PTS, encoded by unknown gene and SAMG_RS16770 and unknown genes.
- Phosphoenolpyruvate [cytosol] + D-glucitol [extracellular space] => Pyruvate [cytosol] + D-Sorbitol 6-phosphate [cytosol]. D sorbitol transport via PEPPyr PTS, encoded by unknown genes and SAMG_RS16770 and unknown gene.
- H+ [extracellular space] + L-serine [extracellular space] <=> H+ [cytosol] + L-serine [cytosol]. L-serine reversible transport via proton symport, encoded by SAMG_RS18725 or SAMG_RS17635.
- ATP [cytosol] + H2O [cytosol] + Siroheme [extracellular space] => ADP [cytosol] + H+ [cytosol] + phosphate [cytosol] + Siroheme [cytosol]. Siroheme transport via ABC system, no gene assigned.
- H+ [extracellular space] + sulfate [extracellular space] <=> H+ [cytosol] + sulfate [cytosol]. sulfate transport in via proton symport, no gene assigned.
- ATP [cytosol] + H2O [cytosol] + Spermidine [extracellular space] => ADP [cytosol] + H+ [cytosol] + phosphate [cytosol] + Spermidine [cytosol]. spermidine transport via ABC system (EC 3.6.3.31), encoded by unknown genes and SAMG_RS16695 and unknown gene and SAMG_RS16690 and SAMG_RS16685 and SAMG_RS16680.
- H+ [extracellular space] + Succinate [extracellular space] <=> H+ [cytosol] + Succinate [cytosol]. succinate transport via proton symport, no gene assigned.
- Phosphoenolpyruvate [cytosol] + Sucrose [extracellular space] => Pyruvate [cytosol] + Sucrose 6-phosphate [cytosol]. sucrose transport via PEP:Pyr PTS (EC 2.7.1.69), encoded by SAMG_RS16770 and unknown gene and SAMG_RS19015 and SAMG_RS19015.
- H+ [extracellular space] + Thymidine [extracellular space] <=> H+ [cytosol] + Thymidine [cytosol]. Thymidine Transport in via Proton Symport Reversible, encoded by SAMG_RS10150.
- Sodium [extracellular space] + Thymidine [extracellular space] => Sodium [cytosol] + Thymidine [cytosol]. Thymidine Transport in via Sodium Symport, encoded by SAMG_RS14365.
- ATP [cytosol] + H2O [cytosol] + Thiamin [extracellular space] => ADP [cytosol] + H+ [cytosol] + phosphate [cytosol] + Thiamin [cytosol]. thiamine transport via ABC system, no gene assigned.
- H+ [cytosol] + Thiamin [extracellular space] <=> H+ [extracellular space] + Thiamin [cytosol]. Thiamine Transport in via Proton Antiport, no gene assigned.
- H+ [extracellular space] + Trimethylamine N-oxide [extracellular space] <=> H+ [cytosol] + Trimethylamine N-oxide [cytosol]. Trimethylamine N-oxide transport via proton symport, reversible, no gene assigned.
- H+ [extracellular space] + trimethylamine [extracellular space] <=> H+ [cytosol] + trimethylamine [cytosol]. Trimethylamine transport via proton symport, reversible, no gene assigned.
- Phosphoenolpyruvate [cytosol] + Trehalose [extracellular space] => Pyruvate [cytosol] + alpha,alpha-Trehalose 6-phosphate [cytosol]. trehalose transport via PEP:Pyr PTS (EC 2.7.1.69), encoded by SAMG_RS15035 and SAMG_RS16770 and unknown gene and SAMG_RS15035.
- H+ [extracellular space] + uracil [extracellular space] => H+ [cytosol] + uracil [cytosol]. uracil transport in via proton symport, encoded by SAMG_RS06710.
- Urea [extracellular space] <=> Urea [cytosol]. Urea Transport via Facilitate Diffusion, encoded by SAMG_RS19470.
- H+ [extracellular space] + Uridine [extracellular space] <=> H+ [cytosol] + Uridine [cytosol]. Uridine Transport in via Proton Symport Reversible, encoded by SAMG_RS10150.
- Sodium [extracellular space] + Uridine [extracellular space] => Sodium [cytosol] + Uridine [cytosol]. Uridine Transport in via Sodium Symport, encoded by SAMG_RS14365.
- H+ [extracellular space] + L-valine [extracellular space] <=> H+ [cytosol] + L-valine [cytosol]. L-valine reversible transport via proton symport, encoded by SAMG_RS10700 or SAMG_RS13745 or SAMG_RS14330.
- Sodium [extracellular space] + L-valine [extracellular space] => Sodium [cytosol] + L-valine [cytosol]. L-Valine Transport in via Sodium Symport, encoded by 553588.3.870_27.peg.
- H+ [extracellular space] + Xanthine [extracellular space] => H+ [cytosol] + Xanthine [cytosol]. xanthine transport in via proton symport, encoded by 553588.3.1704.peg.
- ATP [cytosol] + H2O [cytosol] + Zinc [extracellular space] => ADP [cytosol] + H+ [cytosol] + phosphate [cytosol] + Zinc [cytosol]. zinc transport via ABC system (EC 3.6.3.5), encoded by unknown gene and SAMG_RS08765 and SAMG_RS08760.
- L-glutamate [extracellular space] + Sodium [extracellular space] => L-glutamate [cytosol] + Sodium [cytosol]. Major Facilitator (Mfs) Tcdb:2.A.18.6.3, encoded by SAMG_RS19180.
- formaldehyde [extracellular space] <=> formaldehyde [cytosol]. Free Diffusion, no gene assigned.
- Chloride [extracellular space] <=> Chloride [cytosol]. Major Facilitator(MFS) TCDB:2.A.1.14.6, no gene assigned.
- Adenosylcobalamin [extracellular space] + ATP [cytosol] + H2O [cytosol] => Adenosylcobalamin [cytosol] + ADP [cytosol] + H+ [cytosol] + phosphate [cytosol]. Adenosylcobalamin transport via ABC system, encoded by 553588.3.257_55.peg or 553588.3.691_55.peg.
- Adenosylcobalamin [cytosol] => Adenosylcobalamin [extracellular space]. Release of B12 by SIMPle Diffusion, no gene assigned.
- ATP [cytosol] + Cob(I)alamin [extracellular space] + H2O [cytosol] => ADP [cytosol] + Cob(I)alamin [cytosol] + H+ [cytosol] + phosphate [cytosol]. Cob(1)alamin transport via ABC system (EC 3.6.3.33), no gene assigned.
- Cob(I)alamin [cytosol] => Cob(I)alamin [extracellular space]. Cobalamin secretion, no gene assigned.
- ATP [cytosol] + Cu2+ [extracellular space] + H2O [cytosol] => ADP [cytosol] + Cu2+ [cytosol] + H+ [cytosol] + phosphate [cytosol]. Copper transport via ABC system (EC 3.6.3.4), encoded by SAMG_RS08175.
- ATP [cytosol] + Cu2+ [cytosol] + H2O [cytosol] => ADP [cytosol] + Cu2+ [extracellular space] + H+ [cytosol] + phosphate [cytosol]. Copper export via ATPase (EC 3.6.3, 3.6.3.4), encoded by SAMG_RS08175.
- ATP [cytosol] + H2O [cytosol] + potassium [extracellular space] => ADP [cytosol] + H+ [extracellular space] + potassium [cytosol] + phosphate [cytosol]. H+/K+ Gastric/Non-Gastric P-ATPase And ABC ATPase (EC 3.6.3.10, 3.6.3.12), encoded by (SAMG_RS06925 or SAMG_RS07655) or (SAMG_RS06920 or SAMG_RS07660) or (SAMG_RS07650 or SAMG_RS06930).
- potassium [extracellular space] <=> potassium [cytosol]. potassium transport via uniport reversible (facilitated diffusion), no gene assigned.
- H+ [extracellular space] + potassium [cytosol] => H+ [cytosol] + potassium [extracellular space]. potassium proton antiporter irreversible, encoded by SAMG_RS16750.
- potassium [cytosol] + Ammonium [extracellular space] => potassium [extracellular space] + Ammonium [cytosol]. ammonium transport out via K+ antiport, encoded by SAMG_RS07265.
- ATP [cytosol] + H2O [cytosol] + magnesium [extracellular space] => ADP [cytosol] + H+ [cytosol] + magnesium [cytosol] + phosphate [cytosol]. magnesium transport via ABC system (EC 3.6.3.2), no gene assigned.
- magnesium [cytosol] <=> magnesium [extracellular space]. magnesium transport in/out via permease (no H+), encoded by SAMG_RS19170 or SAMG_RS19020.
- ATP [cytosol] + H2O [cytosol] + D-ribose [cytosol] => ADP [cytosol] + H+ [cytosol] + phosphate [cytosol] + D-ribose [extracellular space]. D-ribose transport out via ABC system, encoded by unknown genes and SAMG_RS14155 and unknown gene.
- ATP [cytosol] + H2O [cytosol] + D-ribose [extracellular space] => ADP [cytosol] + H+ [cytosol] + phosphate [cytosol] + D-ribose [cytosol]. D-ribose transport via ABC system (EC 3.6.3.17), encoded by unknown genes and SAMG_RS14155) or SAMG_RS14160.

Subsystem: Transport, extracellular